One subsystem of model (SysBioChalmers/EnzymeConstrained_humanModels), a genome-scale metabolic model of Homo sapiens: 105 reactions and 108 genes.

1. HMR_0448, EC 2.7.1.30
   ATP + glycerol → ADP + H+ + sn-glycerol-3-phosphate  (mitochondria)
   Genes: GK5 or GK or GK3
   Evidence: PMID 6316940

2. HMR_0579, EC 2.3.1.15
   acyl-CoA-CL pool + sn-glycerol-3-phosphate → 1-acylglycerol-3P-CL pool + CoA  (mitochondria)
   Genes: GPAM or GPAT3 or GPAT4 or GPAT2
   Evidence: PMID 12573444, 17170135, 17389595

3. HMR_0580, EC 2.3.1.51
   1-acylglycerol-3P-CL pool + acyl-CoA-CL pool → CoA + phosphatidate-CL pool  (mitochondria)
   Genes: ABHD5 or AGPAT4 or MBOAT2 or AGPAT5 or AGPAT3 or AGPAT2 or MBOAT1 or LCLAT1 or AGPAT1
   Evidence: PMID 16620771

4. HMR_0581, EC 2.7.7.41
   CTP + H+ + phosphatidate-CL pool → CDP-diacylglycerol-CL pool + PPi  (mitochondria)
   Genes: CDS2 or CDS1
   Evidence: PMID 1330695, 9115637

5. CDP-Diacylglycerol-Glycerol-3-Phosphate 3-Phosphatidyltransferase, EC 2.7.8.5
   CDP-diacylglycerol-CL pool + sn-glycerol-3-phosphate → CMP + PGP-CL pool  (mitochondria)
   Genes: PGS1
   Evidence: PMID 10799718, 12531542, 566612

6. HMR_0584, EC 3.1.3.27
   H2O + PGP-CL pool → PG-CL pool + Pi  (mitochondria)
   Evidence: PMID 10799718, 12531542, 566612

7. CDP-Diacylglycerol:Phosphatidylglycerol 3-Phosphatidyltransferase, EC 2.7.8.-
   CDP-diacylglycerol-CL pool + PG-CL pool → CL pool + CMP  (mitochondria)
   Genes: CRLS1
   Evidence: PMID 10799718, 12531542, 1550861, 566612, 7833797

8. HMR_0481, EC 1.1.1.8
   DHAP + H+ + NADH → NAD+ + sn-glycerol-3-phosphate  (peroxisome)
   Genes: GPD1L or GPD1
   Evidence: PMID 17045662, 7772607

9. HMR_0589, EC 2.3.1.51
   1-acylglycerol-3P-LD-PC pool + acyl-CoA-LD-PC pool → CoA + phosphatidate-LD-PC pool  (cytosol)
   Genes: ABHD5 or AGPAT4 or MBOAT2 or AGPAT5 or AGPAT3 or AGPAT2 or MBOAT1 or LCLAT1 or AGPAT1
   Evidence: PMID 16620771

10. Phosphatidate Phosphatase, EC 3.1.3.4
   H2O + phosphatidate-LD-PC pool → 1,2-diacylglycerol-LD-PC pool + Pi  (cytosol)
   Genes: PLPP1 or LPIN2 or PLPPR2 or PLPPR4 or PLPPR3 or LPIN3 or LPIN1 or PLPP2 or PLPP5 or PLPP3 or PLPP4
   Evidence: PMID 8403799, 9370313

11. Diacylglycerol Cholinephosphotransferase, EC 2.7.8.2
   1,2-diacylglycerol-LD-PC pool + CDP-choline + H+ → CMP + PC-LD pool  (cytosol)
   Genes: CHPT1 or CEPT1
   Evidence: PMID 3029085, 6295501

12. HMR_0623, EC 2.7.8.29
   PC-LD pool + serine → choline + PS-LD pool  (cytosol)
   Genes: PTDSS1
   Evidence: PMID 10718344, 10600531

13. HMR_0636, EC 2.7.1.32
   ATP + choline → ADP + H+ + phosphocholine  (cytosol)
   Genes: CHKB or CHKA
   Evidence: PMID 11964179, 1618328, 199433, 9370318

14. HMR_0638, EC 2.7.7.15
   CTP + H+ + phosphocholine → CDP-choline + PPi  (cytosol)
   Genes: PCYT1B or PCYT1A
   Evidence: PMID 10480912, 2557076, 8385107, 9593753

15. HMR_0468, EC 2.7.8.2
   1,2-diacylglycerol-bile-PC pool + CDP-choline + H+ → bile-PC pool + CMP  (cytosol)
   Genes: CHPT1 or CEPT1
   Evidence: PMID 3029085, 6295501

16. HMR_8424, EC 3.1.3.75
   H2O + phosphocholine → choline + Pi  (cytosol)
   Genes: PHOSPHO1

17. HMR_0640, EC 2.3.1.6
   acetyl-CoA + choline → acetylcholine + CoA  (cytosol)
   Genes: CHAT

18. Acetylcholinesterase, EC 3.1.1.7, 3.1.1.8
   acetylcholine + H2O → acetate + choline + H+  (cytosol)
   Genes: ACHE or BCHE

19. HMR_0627, EC 4.1.1.65
   H+ + PS-LD pool → CO2 + PE-LD pool  (cytosol)
   Genes: PISD

20. HMR_0622, EC 2.7.8.29
   PE-LD pool + serine → ethanolamine + PS-LD pool  (cytosol)
   Genes: PTDSS2
   Evidence: PMID 15052332

21. HMR_0648, EC 2.7.1.82
   ATP + ethanolamine → ADP + ethanolamine-phosphate + H+  (cytosol)
   Genes: CHKB or CHKA or ETNK1 or ETNK2
   Evidence: PMID 216713, 9370318

22. HMR_0649, EC 3.1.3.75
   ethanolamine-phosphate + H2O → ethanolamine + Pi  (cytosol)
   Genes: PHOSPHO1
   Evidence: PMID 14983068

23. HMR_0651, EC 2.7.7.14
   CTP + ethanolamine-phosphate + H+ → CDP-ethanolamine + PPi  (cytosol)
   Genes: PCYT2
   Evidence: PMID 8385107

24. Ethanolaminephosphotransferase, EC 2.7.8.1
   1,2-diacylglycerol-LD-PE pool + CDP-ethanolamine → CMP + PE-LD pool  (cytosol)
   Genes: CEPT1 or SELENOI
   Evidence: PMID 17132865

25. Phospholipase D, EC 3.1.4.4
   H2O + PE-LD pool → ethanolamine + phosphatidate-LD-PE pool  (cytosol)
   Genes: PLD1 or PLD3 or PLD2 or PLD4
   Evidence: PMID 1869526

26. Phosphatidate Phosphatase, EC 3.1.3.4
   H2O + phosphatidate-LD-PE pool → 1,2-diacylglycerol-LD-PE pool + Pi  (cytosol)
   Genes: PLPP1 or LPIN2 or PLPPR2 or PLPPR4 or PLPPR3 or LPIN3 or LPIN1 or PLPP2 or PLPP5 or PLPP3 or PLPP4
   Evidence: PMID 8403799, 9370313

27. HMR_0643, EC 3.1.1.4
   H2O + PE-LD pool → 1-acyl-PE pool + fatty acid-LD-PE pool  (cytosol)
   Genes: PLA2G10 or PLA2G3 or PLA2G4C or PLA2G4A or PLA2G2D or PLA2G12A or PLA2G5 or PLA2G12B or PLA2G2F or PLA2G4D or PLB1 or PLA2G4F or JMJD7-PLA2G4B or PLA2G1B or PLAAT3 or PLA2G6 or PLA2G2C or PLA2G4E or PLA2G2A or PLA2G2E or PLA2G4B

28. HMR_0644, EC 2.3.1.23
   1-acyl-PE pool + acyl-CoA-LD-PE pool → CoA + PE-LD pool  (cytosol)
   Genes: LPCAT2 or LPCAT3 or LPCAT1 or LPCAT4

29. S-Adenosyl-L-Methionine:Phosphatidylethanolamine N-Methyltransferase, EC 2.1.1.17
   PE-LD pool + SAM → PE-NME-LD pool + SAH  (cytosol)
   Genes: PEMT

30. S-Adenosyl-L-Methionine:Phosphatidyl-N-Methylethanolamine N-Methyltransferase, EC 2.1.1.17
   PE-NME-LD pool + SAM → H+ + PPE-NME2-LD pool + SAH  (cytosol)
   Genes: PEMT
   Evidence: PMID 12431977

31. S-Adenosyl-L-Methionine:Phosphatidyl-N-Dimethylethanolamine N-Methyltransferase, EC 2.1.1.17
   H+ + PPE-NME2-LD pool + SAM → PC-LD pool + SAH  (cytosol)
   Genes: PEMT
   Evidence: PMID 12431977

32. Phospholipase D, EC 3.1.4.4
   H2O + PC-LD pool → choline + phosphatidate-LD-PC pool  (cytosol)
   Genes: PLD1 or PLD3 or PLD2 or PLD4 or PLD6
   Evidence: PMID 10425394, 10818442, 1869526

33. HMR_0630, EC 3.1.1.4
   H2O + PC-LD pool → 2-lysolecithin pool + fatty acid-LD-PC pool  (cytosol)
   Genes: PLA2G10 or PLA2G3 or PLA2G4C or PLA2G4A or PLA2G2D or PLA2G12A or PLA2G5 or PLA2G12B or PLA2G2F or PLA2G4D or PLB1 or PLA2G4F or JMJD7-PLA2G4B or PLA2G1B or PLAAT3 or PLA2G6 or PLA2G2C or PLA2G4E or PLA2G2A or PLA2G2E or PLA2G4B
   Evidence: PMID 11275266, 14744027, 7356635

34. HMR_0632, EC 2.3.1.23
   2-lysolecithin pool + acyl-CoA-LD-PC pool → CoA + PC-LD pool  (cytosol)
   Genes: LPCAT2 or LPCAT3 or LPCAT1 or LPCAT4

35. Phosphatidylcholine:Sterol O-Acyltransferase, EC 2.3.1.43
   cholesterol + PC-LD pool → 2-lysolecithin pool + cholesterol-ester pool  (cytosol)
   Genes: LCAT
   Evidence: PMID 4335615, 4340992, 9829992

36. HMR_0633, EC 3.1.1.5
   2-lysolecithin pool + H2O → fatty acid-LD-PC pool + sn-glycerol-3-PC  (cytosol)
   Genes: LYPLA2 or PNPLA6 or PLA2G15 or LGALS13 or CLC or PLA2G4A or LYPLA1 or PNPLA7 or PNPLA8 or PLB1 or ASPG or CLCF1

37. HMR_0635, EC 3.1.4.2
   H2O + sn-glycerol-3-PC → choline + H+ + sn-glycerol-3-phosphate  (cytosol)
   Genes: GPCPD1

38. HMR_0483, EC 1.1.5.3
   sn-glycerol-3-phosphate [cytosol] + ubiquinone [mitochondria] → DHAP [cytosol] + ubiquinol [mitochondria]
   Genes: GPD2
   Evidence: PMID 11955283, 2115809, 2923620, 3338458, 340460, 8401296, 8549872, 8579375, 9171333, 9244403, 9559543

39. HMR_0478, EC 1.1.1.94
   DHAP + H+ + NADPH → NADP+ + sn-glycerol-3-phosphate  (cytosol)
   Genes: GPD1
   Evidence: PMID 16460752

40. HMR_0482, EC 1.1.5.3
   FAD + sn-glycerol-3-phosphate → DHAP + FADH2  (cytosol)
   Genes: GPD2

41. HMR_0479, EC 1.1.1.8
   DHAP + H+ + NADH → NAD+ + sn-glycerol-3-phosphate  (cytosol)
   Genes: GPD1L or GPD1
   Evidence: PMID 17045662, 7772607

42. Phosphatidyl-CMP: Glycerophosphate Phosphatidyltransferase, EC 2.7.8.11
   CDP-diacylglycerol-LD-PI pool + sn-glycerol-3-phosphate → CMP + H+ + PGP-CL pool  (cytosol)
   Genes: PGS1
   Evidence: PMID 10799718

43. Phosphatidylglycerol Phosphate Phosphatase (Homo Sapiens), EC 3.1.3.27
   H2O + PGP-CL pool → Pi + PG-CL pool  (cytosol)
   Genes: PTPMT1
   Evidence: PMID 10799718

44. Cardiolipin Synthase (Homo Sapiens), EC 2.3.1.21
   CDP-diacylglycerol-LD-PI pool + PG-CL pool → CL pool + CMP + H+  (cytosol)
   Genes: CRLS1
   Evidence: PMID 10799718

45. Sn-Glycero-3-Phosphocholine Cholinephosphohydrolase, EC 3.1.4.38
   H2O + sn-glycerol-3-PC → glycerol + H+ + phosphocholine  (cytosol)
   Genes: ENPP6

46. HMR_0450, EC 2.7.1.30
   ATP + glycerol → ADP + H+ + sn-glycerol-3-phosphate  (cytosol)
   Genes: GK5 or GK or GK3
   Evidence: PMID 15845384, 6316940

47. Glycerophosphocholine Phosphodiesterase, EC 3.1.4.2
   H2O + sn-glycerol-3-PC → choline + H+ + Glycerol 2-Phosphate  (cytosol)
   Genes: GPCPD1
   Evidence: PMID 182119, 3829393

48. Lysophospholipase
   2-lysolecithin pool + H2O → H+ + sn-glycerol-3-PC + R Total  (cytosol)
   Genes: LGALS13 or CLC or PLA2G4A
   Evidence: PMID 9430701

49. HMR_0645, EC 3.1.1.5
   1-acyl-PE pool + H+ + H2O → fatty acid-LD-PE pool + sn-glycerol-3-PE  (cytosol)
   Genes: LYPLA2 or PNPLA6 or PLA2G15 or LGALS13 or CLC or PLA2G4A or LYPLA1 or PNPLA7 or PNPLA8 or PLB1 or ASPG or CLCF1

50. HMR_0646, EC 3.1.4.2
   H2O + sn-glycerol-3-PE → ethanolamine + H+ + sn-glycerol-3-phosphate  (cytosol)
   Genes: GPCPD1

51. HMR_0615, EC 2.7.8.1
   1,2-diacylglycerol-LD-PS pool + CDP-ethanolamine → CMP + H+ + PE-PS-LD pool  (cytosol)
   Genes: CEPT1 or SELENOI
   Evidence: PMID 17132865

52. HMR_0616, EC 4.1.1.65
   CO2 + PE-PS-LD pool → PS-LD pool  (cytosol)
   Genes: PISD
   Evidence: PMID 15052332, 6859873, 9211308

53. HMR_0660, EC 3.1.4.4
   H2O + PS-LD pool → phosphatidate-LD-PS pool + serine  (cytosol)
   Genes: PLD1 or PLD3 or PLD2 or PLD4
   Evidence: PMID 11182251

54. HMR_0599, EC 3.1.3.4
   H2O + phosphatidate-LD-PS pool → 1,2-diacylglycerol-LD-PS pool + Pi  (cytosol)
   Genes: PLPP1 or LPIN2 or PLPPR2 or PLPPR4 or PLPPR3 or LPIN3 or LPIN1 or PLPP2 or PLPP5 or PLPP3 or PLPP4
   Evidence: PMID 8403799, 9370313

55. HMR_4627, EC 2.1.1.103
   ethanolamine-phosphate + SAM → H+ + N-methylethanolamine-phosphate + SAH  (cytosol)
   Genes: CYP27A1
   Evidence: PMID 2403362

56. HMR_4838, EC 2.1.1.103
   N-methylethanolamine-phosphate + SAM → 2 H+ + phosphodimethylethanolamine + SAH  (cytosol)
   Genes: CYP27A1
   Evidence: PMID 2403362

57. HMR_4839, EC 2.1.1.103
   phosphodimethylethanolamine + SAM → phosphocholine + SAH  (cytosol)
   Genes: CYP27A1
   Evidence: PMID 2403362

58. HMR_0590, EC 2.3.1.51
   1-acylglycerol-3P-LD-PE pool + acyl-CoA-LD-PE pool → CoA + phosphatidate-LD-PE pool  (cytosol)
   Genes: ABHD5 or AGPAT4 or MBOAT2 or AGPAT5 or AGPAT3 or AGPAT2 or MBOAT1 or LCLAT1 or AGPAT1
   Evidence: PMID 16620771

59. HMR_0591, EC 2.3.1.51
   1-acylglycerol-3P-LD-PS pool + acyl-CoA-LD-PS pool → CoA + phosphatidate-LD-PS pool  (cytosol)
   Genes: ABHD5 or AGPAT4 or MBOAT2 or AGPAT5 or AGPAT3 or AGPAT2 or MBOAT1 or LCLAT1 or AGPAT1
   Evidence: PMID 16620771

60. HMR_0592, EC 2.3.1.51
   1-acylglycerol-3P-LD-PI pool + acyl-CoA-LD-PI pool → CoA + phosphatidate-LD-PI pool  (cytosol)
   Genes: ABHD5 or AGPAT4 or MBOAT2 or AGPAT5 or AGPAT3 or AGPAT2 or MBOAT1 or LCLAT1 or AGPAT1
   Evidence: PMID 16620771

61. HMR_0600, EC 3.1.3.4
   H2O + phosphatidate-LD-PI pool → 1,2-diacylglycerol-LD-PI pool + Pi  (cytosol)
   Genes: PLPP1 or LPIN2 or PLPPR2 or PLPPR4 or PLPPR3 or LPIN3 or LPIN1 or PLPP2 or PLPP5 or PLPP3 or PLPP4
   Evidence: PMID 8403799, 9370313

62. HMR_0607, EC 2.7.7.41
   CDP-diacylglycerol-LD-PI pool + PPi ⇌ CTP + phosphatidate-LD-PI pool  (cytosol)
   Genes: CDS2 or CDS1
   Evidence: PMID 1330695, 9370329

63. 1-Acylglycerol-3-Phosphate O-Acyltransferase, EC 2.3.1.51
   1-acylglycerol-3P-LD-SM pool + acyl-CoA-LD-SM pool → CoA + phosphatidate-LD-SM pool  (cytosol)
   Genes: ABHD5 or AGPAT4 or MBOAT2 or AGPAT5 or AGPAT3 or AGPAT2 or MBOAT1 or LCLAT1 or AGPAT1
   Evidence: PMID 16620771

64. Phosphatidate Phosphatase, EC 3.1.3.4
   H2O + phosphatidate-LD-SM pool → 1,2-diacylglycerol-LD-SM pool + Pi  (cytosol)
   Genes: PLPP1 or LPIN2 or PLPPR2 or PLPPR4 or PLPPR3 or LPIN3 or LPIN1 or PLPP2 or PLPP5 or PLPP3 or PLPP4
   Evidence: PMID 8403799, 9370313

65. HMR_0594, EC 2.3.1.51
   1-acylglycerol-3P-bile-PC pool + acyl-CoA-bile-PC pool → CoA + phosphatidate-bile-PC pool  (cytosol)
   Genes: ABHD5 or AGPAT4 or MBOAT2 or AGPAT5 or AGPAT3 or AGPAT2 or MBOAT1 or LCLAT1 or AGPAT1
   Evidence: PMID 16620771

66. HMR_0602, EC 3.1.3.4
   H2O + phosphatidate-bile-PC pool → 1,2-diacylglycerol-bile-PC pool + Pi  (cytosol)
   Genes: PLPP1 or LPIN2 or PLPPR2 or PLPPR4 or PLPPR3 or LPIN3 or LPIN1 or PLPP2 or PLPP5 or PLPP3 or PLPP4
   Evidence: PMID 15258914, 17463059

67. HMR_0610, EC 2.7.8.11
   CDP-diacylglycerol-LD-PI pool + inositol → CMP + H+ + PI pool  (cytosol)
   Genes: CDIPT
   Evidence: PMID 9370331

68. Formation of 1-Palmitoylglycerophosphoinositol by Phospholipase A2, EC 3.1.1.4
   H2O + PI pool → H+ + R Total 2 Position + 1-Palmitoylglycerophosphoinositol  (cytosol)
   Genes: PLA2G3 or PLA2G4A or PLA2G12A or PLA2G5 or PLA2G2F or PLA2G6 or PLA2G4E or PLA2G2A or PLA2G4B
   Evidence: PMID 1464738

69. Formation of 1-Arachidonoylglycerophosphoinositol by Phospholipase A2, EC 3.1.1.4
   H2O + PI pool → H+ + R Total 2 Position + 1-Arachidonoylglycerophosphoinositol  (cytosol)
   Genes: PLA2G3 or PLA2G4A or PLA2G12A or PLA2G5 or PLA2G2F or PLA2G6 or PLA2G4E or PLA2G2A or PLA2G4B
   Evidence: PMID 1464738

70. HMR_0613, EC 2.7.8.11
   CDP-diacylglycerol-LD-PI pool + inositol → CMP + H+ + PI pool  (endoplasmic reticulum)
   Genes: CDIPT
   Evidence: PMID 9370331

71. HMR_7591, EC 1.1.1.2
   1-acylglycerol-3P-LD-TG1 pool + NADP+ ⇌ acylglycerone-phosphate + H+ + NADPH  (cytosol)
   Genes: AKR1A1
   Evidence: PMID 7669785

72. HMR_7594, EC 2.5.1.26
   acylglycerone-phosphate + hexadecanol → alkyl-glycerone-3-phosphate + palmitate  (peroxisome)
   Genes: AGPS

73. HMR_7597
   alkyl-glycerone-3-phosphate + fatty acid-LD-TG2 pool → 2-acyl-1-alkyl-sn-glycero-3-phosphate + H2O  (cytosol)

74. HMR_7601, EC 1.14.99.19
   1-alkyl-2-acylglycerophosphoethanolamine + H+ + NADPH + O2 → 2 H2O + NADP+ + O-1-alk-1-enyl-2-acyl-sn-glycero-3-phosphoethanolamine  (cytosol)

75. HMR_7612, EC 3.1.1.47
   2-acetyl-1-alkyl-sn-glycero-3-phosphocholine + H2O → 1-organyl-2-lyso-sn-glycero-3-phosphocholine + acetate + H+  (extracellular)
   Genes: PLA2G7

76. ATP:Glycerone Phosphotransferase, EC 2.7.1.29
   ATP + glycerone → ADP + DHAP + H+  (extracellular)
   Genes: TKFC

77. HMR_8362, EC 2.3.1.6
   acetylcholine + CoA ⇌ acetyl-CoA + choline  (nucleus)
   Genes: CHAT

78. HMR_8421, EC 3.1.1.7, 3.1.1.8
   acetylcholine + H2O → acetate + choline + H+  (extracellular)
   Genes: ACHE or BCHE

79. HMR_8519, EC 3.1.1.47
   2-acetyl-1-alkyl-sn-glycero-3-phosphocholine + H2O → 1-alkyl-2-lysoglycerol-3-phosphocholine + acetate + H+  (extracellular)
   Genes: PLA2G7

80. HMR_8523, EC 3.1.4.4
   H2O + PC-LD pool → choline + phosphatidate-LD-PC pool  (Golgi apparatus)
   Genes: PLD1 or PLD3 or PLD2 or PLD4

81. Diacylglycerol Phosphate Kinase (Homo Sapiens), EC 2.7.1.107
   1,2-diacylglycerol-LD-TAG pool + ATP ⇌ ADP + H+ + phosphatidate-LD-TAG pool  (nucleus)
   Genes: DGKZ or DGKI

82. Phosphatidylethanolamine N-Methyltransferase, EC 2.1.1.17
   PE-LD pool + 3 SAM → 3 H+ + PC-LD pool + 3 SAH  (endoplasmic reticulum)
   Genes: PEMT
   Evidence: PMID 9989271

83. HMR_8525, EC 3.1.4.4
   H2O + PC-LD pool → choline + phosphatidate-LD-PC pool  (endoplasmic reticulum)
   Genes: PLD1 or PLD3 or PLD2 or PLD4

84. Phosphatidylserine Decarboxylase, EC 4.1.1.65
   H+ + PS-LD pool → CO2 + PE-LD pool  (mitochondria)
   Genes: PISD
   Evidence: PMID 15052331, 9370338

85. Phosphatidylethanolamine N-Methyltransferase, EC 2.1.1.17
   PE-LD pool + 3 SAM → 3 H+ + 3 SAH + PC-LD pool  (mitochondria)
   Genes: PEMT
   Evidence: PMID 9989271

86. Choline Phosphatase, EC 3.1.4.4
   H2O + PC-LD pool → choline + H+ + phosphatidate-LD-TAG pool  (mitochondria)
   Genes: PLD1
   Evidence: PMID 11481335, 8530346

87. Alcohol Dehydrogenase (NADP+), EC 1.1.1.2
   alkyl-glycerone-3-phosphate + H+ + NADPH → NADP+ + 1-Alkyl-Sn-Glycerol 3-Phosphate  (cytosol)
   Genes: AKR1A1
   Evidence: PMID 3615425

88. Formation of O-Arachidonoyl Ethanolamine, EC 3.1.2.2
   H2O + 1-Arachidonoyl-Sn-Glycero-3-Phosphoethanolamine → H+ + phosphatidate-LD-TAG pool + O-Arachidonoyl Ethanolamine  (extracellular)
   Genes: PLD1 or PLD2
   Evidence: PMID 19126434

89. Formation of C12:0-Ethanolamide
   H2O + 1-Didecanoylglycerophosphoethanolamine (C12:0 Pe) → phosphatidate-LD-TAG pool + C12:0-Ethanolamide, Didecanoyl Ethanolamide  (extracellular)
   Genes: PLD1 or PLD2
   Evidence: PMID 19126434

90. Formation of Dihomo-Gamma-Linolenoyl Ethanolamide
   H2O + 1-Dihomo-Linolenoylglycerophosphoethanolamine (20:3, Delta 8, 11, 14) → phosphatidate-LD-TAG pool + Dihomo-Gamma-Linolenoyl Ethanolamide  (extracellular)
   Genes: PLD1 or PLD2
   Evidence: PMID 19126434

91. Formation of Docosahexaenoyl Ethanolamide
   H2O + 1-Docosahexenoylglyceroethanolamine (Delta 4, 7, 10, 13, 16, 19), Lpe (22:6) → phosphatidate-LD-TAG pool + Docosahexaenoyl Ethanolamide  (extracellular)
   Genes: PLD1 or PLD2
   Evidence: PMID 19126434

92. Formation of Docosatetraenoyl Ethanolamide (22:4, Delta 7, 10, 13, 16)
   H2O + 1-Docosatetraenoyglycerophosphoethanolamine (22:4, Delta 7, 10, 13, 16) → phosphatidate-LD-TAG pool + Docosatetraenoyl Ethanolamide (22:4, Delta 7, 10, 13, 16)  (extracellular)
   Genes: PLD1 or PLD2
   Evidence: PMID 19126434

93. Formation of Heptadecanoyl Thanolamide (C17:0)
   H2O + 1-Pentadecanoylglycerophosphoethanolamine (C15:0 Pe) → phosphatidate-LD-TAG pool + Heptadecanoyl Thanolamide (C17:0)  (extracellular)
   Genes: PLD1 or PLD2
   Evidence: PMID 19126434

94. Formation of C16:1-Ethanolamide
   H2O + 1-Hexadecenoylglycerophosphoethanolamine (C16:1 Pe, Delta 9) → phosphatidate-LD-TAG pool + Hexadecenoyl Ethanolamide, C16:1-Ethanolamide (Delta 9)  (extracellular)
   Genes: PLD1 or PLD2
   Evidence: PMID 19126434

95. Formation of Oleoyl Ethanolamide
   H2O + 1-Oleoylglycerophosphoethanolamine (Delta 9) → phosphatidate-LD-TAG pool + Oleoyl Ethanolamide  (extracellular)
   Genes: PLD1 or PLD2
   Evidence: PMID 19126434

96. Formation of Linoleoyl Ethanolamide
   H2O + 1-Linoleoylglycerophosphoethanolamine (Delta 9,12) → phosphatidate-LD-TAG pool + Linoleoyl Ethanolamide  (extracellular)
   Genes: PLD1 or PLD2
   Evidence: PMID 19126434

97. Formation of Pentadecanoyl Thanolamide (C15:0)
   H2O + 1-Pentadecanoylglycerophosphoethanolamine (C15:0 Pe) → phosphatidate-LD-TAG pool + Pentadecanoyl Thanolamide (C15:0)  (extracellular)
   Genes: PLD1 or PLD2
   Evidence: PMID 19126434

98. Formation of Palmitoylethanolamide
   H2O + 1-Palmitoylglycerophosphoethanolamine → phosphatidate-LD-TAG pool + Palmitoylethanolamide  (extracellular)
   Genes: PLD1 or PLD2
   Evidence: PMID 19126434

99. Formation of Stearoyl Ethanolamide
   H2O + 1-Stearoylglycerophosphoethanolamine → phosphatidate-LD-TAG pool + Stearoyl Ethanolamide  (extracellular)
   Genes: PLD1 or PLD2
   Evidence: PMID 19126434

100. Formation of C14:0-Ethanolamide
   H2O + 1-Didecanoylglycerophosphoethanolamine (C12:0 Pe) → phosphatidate-LD-TAG pool + C14:0-Ethanolamide, Tetradecanoyl Ethanolamide  (extracellular)
   Genes: PLD1 or PLD2
   Evidence: PMID 19126434

101. Formation of C13:0-Ethanolamide
   H2O + 1-Tridecanoylglycerophosphoethanolamine (C13:0 Pe) → phosphatidate-LD-TAG pool + Tridecanoyl Thanolamide (C13:0)  (extracellular)
   Genes: PLD1 or PLD2
   Evidence: PMID 19126434

102. HMR_7611, EC 3.1.1.47
   2-acetyl-1-alkyl-sn-glycero-3-phosphocholine + H2O → 1-organyl-2-lyso-sn-glycero-3-phosphocholine + acetate + H+  (cytosol)
   Genes: PAFAH1B1 or PAFAH1B3 or PAFAH2 or ASPG or PAFAH1B2

103. HMR_7613, EC 2.3.1.67
   1-organyl-2-lyso-sn-glycero-3-phosphocholine + acetyl-CoA → 2-acetyl-1-alkyl-sn-glycero-3-phosphocholine + CoA  (cytosol)
   Genes: LPCAT2 or LPCAT1

104. HMR_8518, EC 3.1.1.47
   2-acetyl-1-alkyl-sn-glycero-3-phosphocholine + H2O → 1-alkyl-2-lysoglycerol-3-phosphocholine + acetate + H+  (cytosol)
   Genes: PAFAH1B1 or PAFAH1B3 or PAFAH2 or ASPG or PAFAH1B2

105. HMR_8521
   1-alkyl-2-lysoglycerol-3-phosphocholine + acetyl-CoA → 2-acetyl-1-alkyl-sn-glycero-3-phosphocholine + CoA  (cytosol)
   Genes: LPCAT2 or LPCAT1 or LPCAT4

Genes: GK5, GK, GK3, CHPT1, CEPT1, GPD1, GPD1L, GPD2, GPAM, GPAT3, GPAT4, GPAT2, ABHD5, AGPAT4, MBOAT2, AGPAT5, AGPAT3, AGPAT2, MBOAT1, LCLAT1, AGPAT1, CDS2, CDS1, PGS1, CRLS1, PLPP1, LPIN2, PLPPR2, PLPPR4, PLPPR3, LPIN3, LPIN1, PLPP2, PLPP5, PLPP3, PLPP4, CDIPT, SELENOI, PISD, PTDSS2, PTDSS1, PLD1, PLD3, PLD2, PLD4, PLD6, PLA2G10, PLA2G3, PLA2G4C, PLA2G4A, PLA2G2D, PLA2G12A, PLA2G5, PLA2G12B, PLA2G2F, PLA2G4D, PLB1, PLA2G4F, JMJD7-PLA2G4B, PLA2G1B, PLAAT3, PLA2G6, PLA2G2C, PLA2G4E, PLA2G2A, PLA2G2E, PLA2G4B, LPCAT2, LPCAT3, LPCAT1, LPCAT4, LYPLA2, PNPLA6, PLA2G15, LGALS13, CLC, LYPLA1, PNPLA7, PNPLA8, ASPG, CLCF1, LCAT, GPCPD1, CHKB, CHKA, PCYT1B, PCYT1A, CHAT, ACHE, BCHE, ETNK1, ETNK2, PHOSPHO1, PCYT2, PEMT, CYP27A1, AKR1A1, AGPS, PAFAH1B1, PAFAH1B3, PAFAH2, PAFAH1B2, PLA2G7, TKFC, ENPP6, DGKZ, DGKI, PTPMT1

Subsystem: Glycerophospholipid metabolism